Pathway: Citrate cycle (TCA cycle) - Corynebacterium glutamicum ATCC 13032 (Kyowa Hakko)
KEGG pathway cgl00020
Organism: Corynebacterium glutamicum ATCC 13032 (Kyowa Hakko) (Prokaryotes > Bacteria > Actinomycetota > Corynebacterium)
Derived from the reference map by orthology, which does not show that the pathway is active here.
Class: Metabolism > Carbohydrate metabolism

[Citrate cycle (TCA cycle, Krebs cycle) (module M00009, complete in this genome)]
1. Acetyl-CoA + Oxaloacetate <=> Citrate. Citrate + CoA <=> Acetyl-CoA + H2O + Oxaloacetate (R00351, EC 2.3.3.1, 2.3.3.5). Catalysed by citrate synthase: Cgl0829; 2-methylcitrate synthase: Cgl0659, Cgl0696.
2. Citrate <=> Isocitrate. Citrate <=> cis-Aconitate + H2O (R01325, EC 4.2.1.3). Catalysed by aconitate hydratase A / 2-methylisocitrate dehydratase: Cgl1540. Then: Isocitrate <=> cis-Aconitate + H2O (R01900, EC 4.2.1.3). Catalysed by aconitate hydratase A / 2-methylisocitrate dehydratase: Cgl1540. Alternatively: Citrate <=> Isocitrate (R01324, EC 4.2.1.3). Catalysed by aconitate hydratase A / 2-methylisocitrate dehydratase: Cgl1540.
3. Isocitrate => 2-Oxoglutarate. Isocitrate + NADP+ <=> Oxalosuccinate + NADPH + H+ (R01899, EC 1.1.1.42). Catalysed by isocitrate dehydrogenase: Cgl0664. Then: Oxalosuccinate <=> 2-Oxoglutarate + CO2 (R00268, EC 1.1.1.42). Catalysed by isocitrate dehydrogenase: Cgl0664. Alternatively: Isocitrate + NADP+ <=> 2-Oxoglutarate + CO2 + NADPH + H+ (R00267, EC 1.1.1.42). Catalysed by isocitrate dehydrogenase: Cgl0664.
4. 2-Oxoglutarate + Enzyme N6-(lipoyl)lysine => [Dihydrolipoyllysine-residue succinyltransferase] S-succinyldihydrolipoyllysine. 2-Oxoglutarate + Thiamin diphosphate <=> 3-Carboxy-1-hydroxypropyl-ThPP + CO2 (R00621, EC 1.2.4.2). Catalysed by multifunctional 2-oxoglutarate metabolism enzyme: Cgl1129. Then: 3-Carboxy-1-hydroxypropyl-ThPP + Enzyme N6-(lipoyl)lysine <=> [Dihydrolipoyllysine-residue succinyltransferase] S-succinyldihydrolipoyllysine + Thiamin diphosphate (R03316, EC 1.2.4.2). Catalysed by multifunctional 2-oxoglutarate metabolism enzyme: Cgl1129. Alternatively: 2-Oxoglutarate + Enzyme N6-(lipoyl)lysine <=> [Dihydrolipoyllysine-residue succinyltransferase] S-succinyldihydrolipoyllysine + CO2 (R01700, EC 1.2.4.2). Catalysed by multifunctional 2-oxoglutarate metabolism enzyme: Cgl1129.
5. [Dihydrolipoyllysine-residue succinyltransferase] S-succinyldihydrolipoyllysine <=> Succinyl-CoA + Enzyme N6-(dihydrolipoyl)lysine. Succinyl-CoA + Enzyme N6-(dihydrolipoyl)lysine <=> CoA + [Dihydrolipoyllysine-residue succinyltransferase] S-succinyldihydrolipoyllysine (R02570, EC 2.3.1.61). Catalysed by multifunctional 2-oxoglutarate metabolism enzyme: Cgl1129.
6. Enzyme N6-(dihydrolipoyl)lysine <=> Enzyme N6-(lipoyl)lysine. Enzyme N6-(dihydrolipoyl)lysine + NAD+ <=> Enzyme N6-(lipoyl)lysine + NADH + H+ (R07618, EC 1.8.1.4). Catalysed by dihydrolipoyl dehydrogenase: Cgl0366.
7. Succinyl-CoA <=> Succinate. ATP + Succinate + CoA <=> ADP + Orthophosphate + Succinyl-CoA (R00405, EC 6.2.1.5). Catalysed by succinyl-CoA synthetase alpha subunit: Cgl2565; succinyl-CoA synthetase beta subunit: Cgl2566. Alternatively: Succinyl-CoA + Acetate <=> Acetyl-CoA + Succinate (R10343, EC 2.8.3.18). Catalysed by succinyl-CoA:acetate CoA-transferase: Cgl2569, NCgl2480.
8. Succinate <=> Fumarate. Quinone + Succinate <=> Hydroquinone + Fumarate (R02164, EC 1.3.5.1). Catalysed by succinate dehydrogenase flavoprotein subunit: Cgl0371; succinate dehydrogenase iron-sulfur subunit: Cgl0372; succinate dehydrogenase cytochrome b subunit: Cgl0370.
9. Fumarate <=> (S)-Malate. (S)-Malate <=> Fumarate + H2O (R01082, EC 4.2.1.2). Catalysed by fumarate hydratase, class II: Cgl1010.
10. (S)-Malate => Oxaloacetate. (S)-Malate + NAD+ <=> Oxaloacetate + NADH + H+ (R00342, EC 1.1.1.37). Catalysed by malate dehydrogenase: Cgl2380. Alternatively: (S)-Malate + Quinone <=> Oxaloacetate + Hydroquinone (R00361, EC 1.1.5.4). Catalysed by malate dehydrogenase (quinone): Cgl2001.

[Pyruvate oxidation, pyruvate => acetyl-CoA (module M00307, complete in this genome)]
1. Pyruvate + Thiamin diphosphate => 2-(alpha-Hydroxyethyl)thiamine diphosphate. Pyruvate + Thiamin diphosphate <=> 2-(alpha-Hydroxyethyl)thiamine diphosphate + CO2 (R00014, EC 1.2.4.1). Catalysed by pyruvate dehydrogenase E1 component: Cgl2248.
2. 2-(alpha-Hydroxyethyl)thiamine diphosphate + Enzyme N6-(lipoyl)lysine <=> [Dihydrolipoyllysine-residue acetyltransferase] S-acetyldihydrolipoyllysine + Thiamin diphosphate (R03270, EC 1.2.4.1). Catalysed by pyruvate dehydrogenase E1 component: Cgl2248.
3. [Dihydrolipoyllysine-residue acetyltransferase] S-acetyldihydrolipoyllysine <=> Acetyl-CoA + Enzyme N6-(dihydrolipoyl)lysine. Acetyl-CoA + Enzyme N6-(dihydrolipoyl)lysine <=> CoA + [Dihydrolipoyllysine-residue acetyltransferase] S-acetyldihydrolipoyllysine (R02569, EC 2.3.1.12). Catalysed by pyruvate dehydrogenase E2 component (dihydrolipoyllysine-residue acetyltransferase): Cgl2207.
  Alternative to steps 1-3: Pyruvate => Acetyl-CoA. Pyruvate + CoA + NAD+ <=> Acetyl-CoA + CO2 + NADH + H+ (R00209, EC 1.2.1.104). Catalysed by pyruvate dehydrogenase E1 component: Cgl2248; dihydrolipoyl dehydrogenase: Cgl0366; pyruvate dehydrogenase E2 component (dihydrolipoyllysine-residue acetyltransferase): Cgl2207.
4. Enzyme N6-(dihydrolipoyl)lysine <=> Enzyme N6-(lipoyl)lysine. Reaction R07618 (Cgl0366), as in step 6 of module M00009.

[Further reactions]
  Oxaloacetate => Phosphoenolpyruvate. GTP + Oxaloacetate <=> GDP + Phosphoenolpyruvate + CO2 (R00431, EC 4.1.1.32). Catalysed by phosphoenolpyruvate carboxykinase (GTP): Cgl2863.
  Oxaloacetate => Phosphoenolpyruvate. ITP + Oxaloacetate <=> IDP + Phosphoenolpyruvate + CO2 (R00726, EC 4.1.1.32). Catalysed by phosphoenolpyruvate carboxykinase (GTP): Cgl2863.
  Pyruvate => Oxaloacetate. ATP + Pyruvate + HCO3- <=> ADP + Orthophosphate + Oxaloacetate (R00344, EC 6.4.1.1). Catalysed by pyruvate carboxylase: Cgl0689.

[Modules complete in this genome]
  Citrate cycle, first carbon oxidation, oxaloacetate => 2-oxoglutarate (M00010)
  Citrate cycle, second carbon oxidation, 2-oxoglutarate => oxaloacetate (M00011)
  Gluconeogenesis, oxaloacetate => fructose-6P (M00003)
  Citrate cycle (TCA cycle, Krebs cycle) (M00009)
  Pyruvate oxidation, pyruvate => acetyl-CoA (M00307)
  Methylcitrate cycle (M00982)
